84110.0 (lanl/friendlyNets): superpathway of chorismate metabolism
Organism: Slackia heliotrinireducens
4 reactions and 4 genes.
The model file names no subsystems; reactions are grouped by the subsystem or pathway that their identifiers have in BiGG, VMH, KEGG or MetaCyc, so a group may be only a fragment of its pathway.

1. 1,4-dihydroxy-2-naphthoate octaprenyltransferase (rxn08333_c0), EC 2.5.1.74
   1-4-Dihydroxy-2-naphthoate + Farnesylfarnesylgeraniol → 2-Demethylmenaquinol 8 + CO2 + PPi  (cytosol)
   Genes: VEH00657.1

2. S-adenosylmethione:2-demthylmenaquinole methyltransferase (menaquinone 8) (rxn08130_c0), EC 2.1.1.163
   S-Adenosyl-L-methionine + 2-Demethylmenaquinol 8 ⇌ S-Adenosyl-homocysteine + H+ + Menaquinol 8  (cytosol)
   Genes: VEG98659.1

3. GTP 7,8-8,9-dihydrolase (rxn00299_c0), EC 3.5.4.16
   H2O + GTP → Formate + H+ + 7,8-Dihydroneopterin 3'-triphosphate  (cytosol)
   Genes: VEH02859.1 or VEH02099.1

4. 5-demethylubiquinone-8 methyltransferase (rxn40674_c0), EC 2.1.1.64
   S-Adenosyl-L-methionine + 2-Octaprenyl-3-methyl-5-hydroxy-6-methoxy-1,4-benzoquinone → S-Adenosyl-homocysteine + H+ + Ubiquinol-8  (cytosol)